One subsystem of . (ModelSEED/MicrobiomeNotebooks), a genome-scale metabolic model of Phocaeicola plebeius DSM 17135: 4 reactions and 9 genes.
The model file names no subsystems; reactions are grouped by the subsystem or pathway that their identifiers have in BiGG, VMH, KEGG or MetaCyc, so a group may be only a fragment of its pathway.

- NADH + H+ + Butanal => NAD + n-Butanol in the cytosol. rxn02527 (EC 1.1.1.-), encoded by CDLIDF_13140 or CDLIDF_14135.
- ATP + CoA + Acetoacetate => PPi + AMP + H+ + Acetoacetyl-CoA in the cytosol. Acetoacetate:CoA ligase (AMP-forming) (EC 6.2.1.16), encoded by CDLIDF_06770 or CDLIDF_09510 or CDLIDF_09910 or CDLIDF_09915 or CDLIDF_14190.
- Phosphate + Butyryl-CoA => CoA + Butanoylphosphate in the cytosol. butanoyl-CoA:phosphate butanoyltransferase (EC 2.3.1.19), encoded by CDLIDF_05845.
- ADP + Butanoylphosphate => ATP + Butyrate in the cytosol. ATP:butanoate 1-phosphotransferase (EC 2.7.2.7), encoded by CDLIDF_05850.

Subsystem: Butanoate metabolism